bin.9.permissive (franciscozorrilla/metaGEM): Fatty acid activation
Organism: an organism or community that the file does not name
3 reactions and 2 genes.
The model file names no subsystems; reactions are grouped by the subsystem or pathway that their identifiers have in BiGG, VMH, KEGG or MetaCyc, so a group may be only a fragment of its pathway.

1. Fatty acid  CoA ligase  hexadecanoate (FACOAL160), EC 6.2.1.3
   ATP + Coenzyme A + Hexadecanoate (n-C16:0) -> AMP + Palmitoyl-CoA (n-C16:0CoA) + Diphosphate  (cytosol)
   Genes: NODE_134_length_2877_cov_3_706237 or NODE_367_length_1363_cov_2_288991

2. Fatty acid  CoA ligase  hexadecenoate (FACOAL161)
   ATP + Coenzyme A + Hexadecenoate (n-C16:1) -> AMP + Hexadecenoyl-CoA (n-C16:1CoA) + Diphosphate  (cytosol)
   Genes: NODE_134_length_2877_cov_3_706237 or NODE_367_length_1363_cov_2_288991

3. Fatty acid  CoA ligase  octadecenoate (FACOAL181)
   ATP + Coenzyme A + Octadecenoate (n-C18:1) -> AMP + Octadecenoyl-CoA (n-C18:1CoA) + Diphosphate  (cytosol)
   Genes: NODE_134_length_2877_cov_3_706237 or NODE_367_length_1363_cov_2_288991